MetaCyc:NAD(P)/NADPH interconversion in an organism or community that the file does not name
Subsystem of Model Exported from COBRA Toolbox (emilpaulitz/PCM), a genome-scale metabolic model of an organism or community that the file does not name. It holds 4 reactions and 9 genes.

reaction | equation | compartment | EC | gene rule | PMID
NADK_h: NAD kinase | Adenosine 5-triphosphate + NAD+ -> NADP+ + Adenosine 5-diphosphate + H+, proton | chloroplast | 2.7.1.23 | ATTsu_0_1G29980 | -
R00112: NADPH:NAD+ oxidoreductase | NAD+ + NADPH <-> NADH + NADP+ | chloroplast | 1.6.1.1, 1.6.1.2, 1.6.1.3 | - | -
R00118: NADP+ 2'-phosphohydrolase | H2O, water + NADP+ -> NAD+ + Orthophosphate | chloroplast | 3.1.3.108 | GRMZM5G839422_T01.CDS or GRMZM2G110063_T01.CDS or GRMZM2G110063_T02.CDS | -
R00105: ATP:NADH 2'-phosphotransferase | Adenosine 5-triphosphate + NADH -> NADPH + Adenosine 5-diphosphate + H+, proton | chloroplast | 2.7.1.86 | Potri.001G256100 or Potri.009G051500 or Potri.T085300 or Potri.011G104400 or Potri.T085900 | -